A KEGG organism pathway
Organism: Enterobacter cloacae subsp. dissolvens SDM (Prokaryotes > Bacteria > Enterobacteria > Enterobacter)
Genes are placed on KEGG's reference pathway by orthology. The organism may not use every step.

## Reaction sequence 1
1. D-Glucose 1-phosphate => dTDP-glucose. dTTP + D-Glucose 1-phosphate <=> Diphosphate + dTDP-glucose (R02328, EC 2.7.7.24). Catalysed by glucose-1-phosphate thymidylyltransferase: A3UG_15115.
2. dTDP-glucose => dTDP-4-oxo-6-deoxy-D-glucose. dTDP-glucose <=> dTDP-4-oxo-6-deoxy-D-glucose + H2O (R06513, EC 4.2.1.46). Catalysed by dTDP-glucose 4,6-dehydratase: A3UG_15125.
3. dTDP-4-oxo-6-deoxy-D-glucose <=> dTDP-4-dehydro-beta-L-rhamnose (R06514, EC 5.1.3.13). Catalysed by dTDP-4-dehydrorhamnose 3,5-epimerase: A3UG_15110.
4. dTDP-4-dehydro-beta-L-rhamnose => dTDP-L-rhamnose. dTDP-L-rhamnose + NADP+ <=> dTDP-4-dehydro-beta-L-rhamnose + NADPH + H+ (R02777, EC 1.1.1.133). Catalysed by dTDP-4-dehydrorhamnose reductase: A3UG_15120.

## Reaction sequence 2
1. D-Glucose 1-phosphate => dTDP-glucose. Reaction R02328 (A3UG_15115), as in step 1 of reaction sequence 1.
2. dTDP-glucose => dTDP-4-oxo-6-deoxy-D-glucose. Reaction R06513 (A3UG_15125), as in step 2 of reaction sequence 1.
3. dTDP-4-oxo-6-deoxy-D-glucose => dTDP-4-amino-4,6-dideoxy-D-galactose. dTDP-4-amino-4,6-dideoxy-D-galactose + 2-Oxoglutarate <=> dTDP-4-oxo-6-deoxy-D-glucose + L-Glutamate (R04438, EC 2.6.1.59). Catalysed by dTDP-4-amino-4,6-dideoxygalactose transaminase: A3UG_22195.
4. dTDP-4-amino-4,6-dideoxy-D-galactose => dTDP-4-acetamido-4,6-dideoxy-alpha-D-galactose. Acetyl-CoA + dTDP-4-amino-4,6-dideoxy-D-galactose <=> CoA + dTDP-4-acetamido-4,6-dideoxy-alpha-D-galactose (R10142, EC 2.3.1.210). Catalysed by dTDP-4-amino-4,6-dideoxy-D-galactose acyltransferase: A3UG_22200.

## Reaction sequence 3
1. GDP-mannose => GDP-4-dehydro-6-deoxy-D-mannose. GDP-mannose <=> GDP-4-dehydro-6-deoxy-D-mannose + H2O (R00888, EC 4.2.1.47). Catalysed by GDPmannose 4,6-dehydratase: A3UG_15185.
2. GDP-4-dehydro-6-deoxy-D-mannose => GDP-L-fucose. GDP-L-fucose + NADP+ <=> GDP-4-dehydro-6-deoxy-D-mannose + NADPH + H+ (R05692, EC 1.1.1.271). Catalysed by GDP-L-fucose synthase: A3UG_15180.

## Reaction sequence 4
1. UDP-N-acetyl-alpha-D-glucosamine <=> UDP-N-acetyl-D-mannosamine (R00420, EC 5.1.3.14). Catalysed by UDP-N-acetylglucosamine 2-epimerase (non-hydrolysing): A3UG_22210.
2. UDP-N-acetyl-D-mannosamine => UDP-N-acetyl-D-mannosaminouronate. UDP-N-acetyl-D-mannosamine + 2 NAD+ + H2O <=> UDP-N-acetyl-D-mannosaminouronate + 2 NADH + 2 H+ (R03317, EC 1.1.1.336). Catalysed by UDP-N-acetyl-D-mannosaminuronic acid dehydrogenase: wecC (A3UG_22205).

## Further reactions
  UDP-glucose => UDP-glucuronate. UDP-glucose + H2O + 2 NAD+ <=> UDP-glucuronate + 2 NADH + 2 H+ (R00286, EC 1.1.1.22). Catalysed by UDPglucose 6-dehydrogenase: A3UG_15075.
  D-Mannose 1-phosphate <=> GDP-mannose. GTP + D-Mannose 1-phosphate <=> Diphosphate + GDP-mannose (R00885, EC 2.7.7.13). Catalysed by mannose-1-phosphate guanylyltransferase: cpsB (A3UG_15165).
  D-Glucose 1-phosphate <=> UDP-glucose. UTP + D-Glucose 1-phosphate <=> Diphosphate + UDP-glucose (R00289, EC 2.7.7.9). Catalysed by UTP--glucose-1-phosphate uridylyltransferase: A3UG_13020, A3UG_15130.
  N-Acetyl-alpha-D-glucosamine 1-phosphate => UDP-N-acetyl-alpha-D-glucosamine. UTP + N-Acetyl-alpha-D-glucosamine 1-phosphate <=> Diphosphate + UDP-N-acetyl-alpha-D-glucosamine (R00416, EC 2.7.7.23). Catalysed by bifunctional UDP-N-acetylglucosamine pyrophosphorylase / glucosamine-1-phosphate N-acetyltransferase: glmU (A3UG_22895).

## Other genes on the map
  A3UG_06635: UDP-galactose-4-epimerase [K01784; EC 5.1.3.2]
  A3UG_15070: NAD-dependent epimerase/dehydratase [K08679; EC 5.1.3.6]
  A3UG_09765: mannose-6-phosphate isomerase [K01809; EC 5.3.1.8]
  A3UG_15160: phosphomannomutase CpsG [K01840; EC 5.4.2.8]

## Compounds on the reference map, across all species
UDP-glucose; UDP-N-acetyl-alpha-D-glucosamine; UDP-alpha-D-galactose; D-Fructose 6-phosphate; GDP-mannose; D-Glucose 1-phosphate; CMP-N-acetylneuraminate; UDP-glucuronate; UDP-N-acetyl-D-galactosamine; N-Acetylneuraminate; D-Mannose 6-phosphate; GDP-L-fucose; CDP-glucose; UDP-D-galacturonate; D-Mannose 1-phosphate; N-Acetyl-D-mannosamine; dTDP-4-dehydro-beta-L-rhamnose; dTDP-glucose; UDP-N-acetyl-D-mannosamine; CDP-4-dehydro-6-deoxy-D-glucose; GDP-4-dehydro-6-deoxy-D-mannose; CDP-abequose; UDP-L-iduronate; GDP-6-deoxy-D-talose; GDP-6-deoxy-D-mannose; dTDP-6-deoxy-beta-L-talose; dTDP-L-rhamnose; CDP-3,6-dideoxy-D-glucose; CDP-3,6-dideoxy-D-mannose; UDP-alpha-D-galactofuranose; dTDP-4-amino-4,6-dideoxy-D-glucose; CDP-4-dehydro-3,6-dideoxy-D-glucose; dTDP-4-amino-4,6-dideoxy-D-galactose; N-Acetyl-alpha-D-glucosamine 1-phosphate; UDP-N-acetyl-2-amino-2-deoxy-D-glucuronate; UDP-2-acetamido-4-dehydro-2,6-dideoxyglucose; UDP-2-acetamido-4-amino-2,4,6-trideoxy-alpha-D-glucose; dTDP-4-acetamido-4,6-dideoxy-D-glucose; UDP-N-acetyl-D-mannosaminouronate; dTDP-D-fucose; dTDP-4-oxo-6-deoxy-D-glucose; dTDP-3-oxo-6-deoxy-D-glucose; dTDP-3-amino-3,6-dideoxy-D-glucose; UDP-N-acetyl-D-galactosaminuronic acid; CDP-4-dehydro-3,6-dideoxy-D-glucose epimer; CDP-ascarylose; UDP-2,3-diacetamido-2,3-dideoxy-alpha-D-glucuronate; UDP-2,3-diacetamido-2,3-dideoxy-alpha-D-mannuronate; UDP-2-acetamido-2,6-dideoxy-beta-L-arabino-hexos-4-ulose; dTDP-3-amino-3,6-dideoxy-alpha-D-galactopyranose; dTDP-3-dehydro-6-deoxy-alpha-D-galactopyranose; UDP-4-amino-4,6-dideoxy-N-acetyl-beta-L-altrosamine; UDP-2,4-bis(acetamido)-2,4,6-trideoxy-beta-L-altropyranose; 2,4-Bis(acetamido)-2,4,6-trideoxy-beta-L-altropyranose; Pseudaminic acid; CMP-pseudaminic acid; dTDP-3-acetamido-3,6-dideoxy-alpha-D-galactopyranose; UDP-2-acetamido-3-amino-2,3-dideoxy-alpha-D-glucuronate; UDP-2-acetamido-2-deoxy-alpha-D-ribo-hex-3-uluronate; dTDP-4-acetamido-4,6-dideoxy-alpha-D-galactose; GDP-4-dehydro-3,6-dideoxy-alpha-D-mannose; GDP-beta-L-colitose; GDP-4-amino-4,6-dideoxy-alpha-D-mannose; GDP-4-acetamido-4,6-dideoxy-alpha-D-mannose; dTDP-alpha-D-fucofuranose; UDP-2-acetamido-2,6-dideoxy-beta-L-talose; UDP-2-acetamido-2,6-dideoxy-beta-L-lyxo-4-hexulose; UDP-N-acetyl-beta-L-fucosamine; UDP-2-acetamido-2-deoxy-alpha-D-galacturonamide; UDP-2,3-dideoxy-2-acetamido-3-acetamidino-alpha-D-mannuronic acid; UDP-2-acetamido-4-(D-alanylamino)-2,4,6-trideoxy-alpha-D-glucopyranose; UDP-2-acetamido-4-(D-alanylamino)-2,4,6-trideoxy-alpha-D-mannopyranose; 2-Acetamido-4-(D-alanylamino)-2,4,6-trideoxy-D-mannopyranose; 5-N-Acetyl-7-N-(D-alanyl)-legionaminic acid; CMP-5-N-acetyl-7-N-(D-alanyl)-legionaminic acid; UDP-2,4-diacetamido-2,4,6-trideoxy-beta-L-idose; UDP-2,4-diacetamido-2,4,6-trideoxy-beta-L-gulose; 2,4-Diacetamido-2,4,6-trideoxy-beta-L-gulose; 5,7-Diacetamido-3,5,7,9-tetradeoxy-L-glycero-D-galacto-non-2-ulosonic acid; CMP-5,7-diacetamido-3,5,7,9-tetradeoxy-L-glycero-D-galacto-non-2-ulosonic acid; dTDP-3-acetamido-3,6-dideoxy-alpha-D-glucose; UDP-2-acetamido-2,6-dideoxy-beta-L-mannose; UDP-2-acetamido-2,6-dideoxy-beta-L-glucose; UDP-2-acetamido-2,6-dideoxy-alpha-D-galactose; UDP-2-acetamido-2,6-dideoxy-alpha-D-glucose; UDP-2,6-dideoxy-2-acetamidino-beta-L-galactose; UDP-4-amino-4,6-dideoxy-N-acetyl-beta-L-idosamine; GDP-N-formyl-alpha-D-perosamine; UDP-2-acetamido-4-amino-2,4,6-trideoxy-D-galactose; UDP-2-acetamido-2-deoxy-L-altruronic acid

This pathway is O-Antigen nucleotide sugar biosynthesis - Enterobacter cloacae subsp. dissolvens SDM.
KEGG pathway enl00541
Class: Metabolism > Glycan biosynthesis and metabolism

The O-antigen is a repetitive glycan polymer with a repeat unit of two to six sugar residues, and comprises the outermost and immunogenic domain of the lipopolysaccharide (map00540). Most of the sugar residues are derived from nucleotide sugars and the genes for their biosynthesis seem to be well conserved among Gram-negative bacterial species. They include UDP-sugars synthesized from Glc-1P via UDP-Glc or from GlcNAc-1P via UDP-GlcNAc, GDP-sugars synthesized from Fru-6P via GDP-Man, and dTDP-sugars and CDP-sugars synthesized from Glc-1P via dTDP-Glc and CDP-Glc, respectively. CMP-sugars are also synthesized from UDP-GlcNAc. The O-antigen nucleotide sugar biosynthesis genes often form gene clusters with glycosyltransferase genes and other processing genes such as for translocation and polymerization.

## Modules complete in this genome
  CMP-KDO biosynthesis, ribulose-5P => CMP-KDO (M00063)
  ADP-LDmanHep biosynthesis, sedoheptulose-7P => ADP-LDmanHep (M00064)
  Und-P-alpha-L-Ara4N biosynthesis, UDP-Glc => UDP-L-Ara4FN => Und-P-alpha-L-Ara4N (M00761)
  dTDP-L-Rha biosynthesis, Glc-1P => dTDP-L-Rha (M00793)
  GDP-L-Fuc biosynthesis, GDP-Man => GDP-L-Fuc (M01016)
  UDP-ManNAcA biosynthesis, UDP-GlcNAc => UDP-ManNAcA (M01014)
  dTDP-D-Fuc4NAc biosynthesis, Glc-1P => dTDP-D-Fuc4NAc (M01025)

## Related pathways
  Amino sugar and nucleotide sugar metabolism
